AUG25_reduced_model_CF_ZeLa_P4_Bio147 (LewisLabUCSD/iCHO3K): HISTIDINE METABOLISM
Organism: an organism or community that the file does not name
4 reactions and 14 genes.

1. histidine decarboxylase (HISDC), EC 4.1.1.22, 4.1.1.28
   H+ + l-histidine => co2 + histamine extracellular  (cytosol)
   Genes: Ddc or Hdc

2. S-Adenosyl-L-methionine:histamine N-tele-methyltransferase (SAMHISTA), EC 2.1.1.8
   s-adenosyl-l-methionine + histamine extracellular => H+ + s-adenosyl-l-homocysteine + n-methylhistamine  (cytosol)
   Genes: LOC100759779 or LOC100761300

3. N-Methylhistamine:oxygen oxidoreductase (deaminating) (MHISOR)
   h2o + o2 + n-methylhistamine => ammonium + hydrogen peroxide + 3-methylimidazole acetaldehyde  (cytosol)
   Genes: LOC100771382 or Aoc3 or Aoc2 or LOC100763954

4. 3-Methylimidazole acetaldehyde:NAD+ oxidoreductase (MACOXO)
   h2o + NAD+ + 3-methylimidazole acetaldehyde => 2 H+ + NADH + 3-methylimidazoleacetic acid  (cytosol)
   Genes: LOC100757371 or LOC100755596 or Maob or LOC100756470 or Aldh1a3 or Aldh3b2